Phospholipid Biosynthesis CL(14:1(9Z)/15:1(11Z)/15:1(9Z)/28:1(9Z)) (PW760119)

Organism: Escherichia coli
Category: Metabolic

Description:
Phospholipids are membrane components in E. coli. The major phospholipids of E. coli are phosphatidylethanolamine, phosphatidylglycerol and cardiolipin. All phospholipids contain sn-glycerol-3-phosphate esterified with fatty acids at the sn-1 and sn-2 positions. The reaction starts from a glycerone phosphate (dihydroxyacetone phosphate) produced in glycolysis. The glycerone phosphate is transformed to a sn-glycerol 3-phosphate (glycerol 3 phosphate) by NADPH driven glycerol-3-phosphate dehydrogenase. Sn-glycerol 3-phosphate is transformed to a 1-acyl-sn-glycerol 3-phosphate(1-oleyl-2-lyso-phosphatidate , 1-palmitoylglycerol 3-phosphate , 1-stearoyl-sn-glycerol 3-phosphate). This can be achieve by a sn-glycerol-3-phosphate 1-0-acyltransferase that interacts either with a long-chain acyl-CoA or with an acyl-[acp]. The 1-acyl-sn-glycerol 3-phosphate is transformed into a 1,2-diacyl-sn-glycerol 3-phosphate through a 1-acylglycerol-3-phosphate O-acyltransferase. This compound is then converted into a CPD-diacylglycerol through a CTP (phosphatidate cytididyltransferase. CPD-diacylglycerol can be transformed either to a L-1-phosphatidylserine or a L-1-phosphatidylglycerol-phosphate through a phosphatidylserine synthase or a phosphatidylglycerophosphate synthase respectively. The L-1-phosphatidylserine transforms into L-1-phosphatidylethanolamine through a phosphatidylserine decarboxylase, o the other hand L-1-phosphatidylglycerol-phosphate gets transformed into a L-1-phosphatidyl-glycerol through a phosphatidylglycerophosphatase. These 2 products combines produce a cardiolipin and a ethanolamine. The L-1 phosphatidyl-glycerol can also interact with cardiolipin synthase resulting in a glycerol and a cardiolipin.

References:
PMID 26443744